Zeatin biosynthesis in Pseudomonas paraeruginosa PA7
Subsystem of Pseudomonas_aeruginosa_PA7_SEED_model (liaochen1988/Source_code_for_Pseudomonas_Metabolomics_Paper), a genome-scale metabolic model of Pseudomonas paraeruginosa PA7. It holds 3 reactions and 2 genes.
The model file names no subsystems; reactions are grouped by the subsystem or pathway that their identifiers have in BiGG, VMH, KEGG or MetaCyc, so a group may be only a fragment of its pathway.

1. UDP-D-xylose:zeatin O-beta-D-xylosyltransferase, EC 2.4.2.40
   UDP-xylose + Zeatin <=> UDP + O-beta-D-Xyloxylzeatin  (cytosol_0)
   Genes: fig|287.6657.peg.2115

2. 2-Isopentenyl-diphosphate:ATP delta2-isopentenyltransferase, EC 2.5.1.-, 2.5.1.112
   ATP + DMAPP <=> PPi + H+ + Isopentenyl-ATP  (cytosol_0)
   Genes: fig|287.6657.peg.5388

3. 2-Isopentenyl-diphosphate:ADP delta2-isopentenyltransferase, EC 2.5.1.-, 2.5.1.112
   ADP + DMAPP <=> PPi + H+ + Isopentenyl-ADP  (cytosol_0)
   Genes: fig|287.6657.peg.5388

Genes: fig|287.6657.peg.2115, fig|287.6657.peg.5388